Pyruvate metabolism in Methylomonas koyamae
Subsystem of ModelSeed_model_Methylomonas_koyamae (xinlia/BuildGEM), a genome-scale metabolic model of Methylomonas koyamae. It holds 8 reactions and 9 genes.
The model file names no subsystems; reactions are grouped by the subsystem or pathway that their identifiers have in BiGG, VMH, KEGG or MetaCyc, so a group may be only a fragment of its pathway.

reaction | equation | compartment | EC | gene rule | PMID
phosphate:oxaloacetate carboxy-lyase (adding phosphate;phosphoenolpyruvate-forming) | Phosphate + Oxaloacetate + H+ <=> H2O + CO2 + Phosphoenolpyruvate | cytosol | 4.1.1.31 | MKFW12EY_RS09030 | -
oxaloacetate carboxy-lyase (pyruvate-forming) | Oxaloacetate + H+ => CO2 + Pyruvate | cytosol | 1.1.1.40, 4.1.1.112, 1.1.1.38, 4.1.1.3 | MKFW12EY_RS13215 | -
ATP:pyruvate,water phosphotransferase | H2O + ATP + Pyruvate => Phosphate + AMP + Phosphoenolpyruvate + 3 H+ | cytosol | 2.7.9.2 | MKFW12EY_RS08645 | -
ATP:pyruvate,phosphate phosphotransferase | ATP + Phosphate + Pyruvate => PPi + AMP + Phosphoenolpyruvate + 2 H+ | cytosol | 2.7.9.1 | MKFW12EY_RS09135 | -
Acetyl-CoA:formate C-acetyltransferase | CoA + Pyruvate => Acetyl-CoA + Formate | cytosol | 2.3.1.54 | MKFW12EY_RS21740 or MKFW12EY_RS21730 | -
(S)-malate:NAD+ oxidoreductase (decarboxylating) | NAD + L-Malate => NADH + CO2 + Pyruvate | cytosol | 1.1.1.38, 1.1.1.39 | MKFW12EY_RS07830 | -
(R)-S-Lactoylglutathione hydrolase | H2O + (R)-S-Lactoylglutathione => GSH + H+ + D-Lactate | cytosol | 3.1.2.6 | MKFW12EY_RS15725 | -
(R)-S-Lactoylglutathione methylglyoxal-lyase (isomerizing) | (R)-S-Lactoylglutathione <=> GSH + 2-Oxopropanal | cytosol | 4.4.1.5 | MKFW12EY_RS20650 | -

Genes: MKFW12EY_RS08645, MKFW12EY_RS09030, MKFW12EY_RS13215, MKFW12EY_RS09135, MKFW12EY_RS07830, MKFW12EY_RS21740, MKFW12EY_RS21730, MKFW12EY_RS15725, MKFW12EY_RS20650